Path2Models BMID000000142797: Carbon fixation pathways in prokaryotes
Organism: Pectobacterium sp. (strain SCC3193)
28 reactions and 61 genes.
The model assigns no subsystems; reactions are grouped by the KEGG pathway of their KEGG reaction, so a group may be only a fragment of its pathway. Arrows are two-way because the pipeline did not curate directions.

1. Succinate:CoA ligase (ADP-forming), EC 6.2.1.4, 6.2.1.5
   ADP + phosphate + succinyl-CoA(5-) ⇌ CoA + succinate(2-) + ATP  (intracellular)
   Genes: W5S_3088 or W5S_3089

2. Succinate:(acceptor) oxidoreductase, EC 1.3.5.1, 1.3.99.1
   H(+) + succinate(2-) + FAD ⇌ H(+) + FADH2 + fumarate(2-)  (intracellular)
   Genes: W5S_0923 or W5S_2596 or W5S_3092 or W5S_3093 or W5S_3094 or W5S_3095 or W5S_4092 or W5S_4093 or W5S_4094 or W5S_4095

3. (S)-malate hydro-lyase (fumarate-forming), EC 4.2.1.2
   H2O + fumarate(2-) ⇌ (S)-malate  (intracellular)
   Genes: W5S_0916 or W5S_2285

4. (S)-malate:NAD+ oxidoreductase, EC 1.1.1.299, 1.1.1.37, 1.1.1.38
   H(+) + NADH(2-) + oxaloacetate ⇌ NAD(+) + (S)-malate  (intracellular)
   Genes: W5S_0689

5. succinyl-CoA:malate CoA-transferase, EC 2.8.3.-
   succinyl-CoA(5-) + (S)-malate ⇌ (S)-malyl-CoA + succinate(2-)  (intracellular)
   Genes: W5S_3088 or W5S_3089

6. (S)-3-Hydroxybutanoyl-CoA:NAD+ oxidoreductase, EC 1.1.1.157, 1.1.1.211, 1.1.1.35
   H(+) + NADH(2-) + acetoacetyl-CoA(4-) ⇌ (S)-3-hydroxybutanoyl-CoA(4-) + NAD(+)  (intracellular)
   Genes: W5S_1328 or W5S_4403

7. (S)-3-Hydroxybutanoyl-CoA hydro-lyase, EC 4.2.1.-, 4.2.1.116, 4.2.1.17, 4.2.1.55
   H2O + crotonoyl-CoA(4-) ⇌ (S)-3-hydroxybutanoyl-CoA(4-)  (intracellular)
   Genes: W5S_1328 or W5S_4403

8. 5-methyltetrahydrofolate:NAD+ oxidoreductase, EC 1.5.1.20
   H(+) + NADH(2-) + (6R)-5,10-methylenetetrahydrofolate ⇌ 5-methyltetrahydrofolate(2-) + NAD(+)  (intracellular)
   Genes: W5S_0194

9. isocitrate hydro-lyase (cis-aconitate-forming), EC 4.2.1.3
   H2O + cis-aconitate(3-) ⇌ isocitrate(3-)  (intracellular)
   Genes: W5S_2627 or W5S_3880

10. Isocitrate:NADP+ oxidoreductase (decarboxylating), EC 1.1.1.42
   CO(2) + 2-oxoglutarate + NADPH ⇌ NADP(+) + isocitrate(3-)  (intracellular)
   Genes: W5S_2102

11. 3-hydroxypropionate:NADP+ oxidoreductase, EC 1.1.1.-, 1.1.1.298
   H(+) + 3-oxopropanoate + NADPH ⇌ NADP(+) + 3-hydroxypropanoate  (intracellular)
   Genes: W5S_2295

12. 3-oxopropanoate:NADP+ oxidoreductase (CoA-malonylating), EC 1.2.1.-, 1.2.1.18, 1.2.1.75
   H(+) + malonyl-CoA(5-) + NADPH ⇌ CoA + 3-oxopropanoate + NADP(+)  (intracellular)
   Genes: W5S_2987

13. 5,10-methylenetetrahydrofolate:NADP+ oxidoreductase, EC 1.5.1.5
   (6R)-5,10-methylenetetrahydrofolate + NADP(+) ⇌ (6R)-5,10-methenyltetrahydrofolate + NADPH  (intracellular)
   Genes: W5S_1253

14. 5,10-Methenyltetrahydrofolate 5-hydrolase (decyclizing), EC 3.5.4.9, 6.3.4.3
   H2O + (6R)-5,10-methenyltetrahydrofolate ⇌ H(+) + 10-formyltetrahydrofolate(2-)  (intracellular)
   Genes: W5S_1253

15. Formate:tetrahydrofolate ligase (ADP-forming), EC 3.5.4.9, 6.3.4.3
   ATP + formate + (6S)-5,6,7,8-tetrahydrofolate ⇌ 10-formyltetrahydrofolate(2-) + ADP + phosphate  (intracellular)
   Genes: W5S_0240 or W5S_2063 or W5S_3186

16. formate:NADP+ oxidoreductase, EC 1.2.1.2, 1.2.1.43
   formate + NADP(+) ⇌ CO(2) + NADPH  (intracellular)
   Genes: W5S_1695 or W5S_3034 or W5S_3035 or W5S_3036

17. phosphate:oxaloacetate carboxy-lyase (adding phosphate;phosphoenolpyruvate-forming), EC 4.1.1.31
   H(+) + oxaloacetate + phosphate ⇌ CO(2) + H2O + phosphoenolpyruvate  (intracellular)
   Genes: W5S_4501 or W5S_4232

18. pyruvate:ferredoxin 2-oxidoreductase (CoA-acetylating), EC 1.2.7.-, 1.2.7.1
   H(+) + CO(2) + reduced ferredoxin + acetyl-CoA(4-) ⇌ CoA + oxidized ferredoxin + pyruvate  (intracellular)
   Genes: W5S_1943 or W5S_3597 or W5S_3855 or W5S_3892 or W5S_3893 or W5S_3894 or W5S_4251 or W5S_0824

19. 2-oxoglutarate:ferredoxin oxidoreductase (decarboxylating), EC 1.2.7.3
   2 H(+) + CO(2) + 2 reduced ferredoxin + succinyl-CoA(5-) ⇌ CoA + 2 oxidized ferredoxin + 2-oxoglutarate  (intracellular)
   Genes: W5S_3090 or W5S_3091 or W5S_3892

20. ATP:pyruvate,water phosphotransferase, EC 2.7.9.2
   H2O + pyruvate + ATP ⇌ 2 H(+) + AMP + phosphoenolpyruvate + phosphate  (intracellular)
   Genes: W5S_2740 or W5S_2059 or W5S_2726 or W5S_3757

21. citrate hydro-lyase (cis-aconitate-forming), EC 4.2.1.3, 4.2.1.4
   H2O + cis-aconitate(3-) ⇌ citrate  (intracellular)
   Genes: W5S_2627 or W5S_3880

22. acetyl-CoA:oxaloacetate C-acetyltransferase [(pro-S)-carboxymethyl-forming, ADP-phosphorylating], EC 2.3.3.8, 4.1.3.6
   CoA + citrate + ATP ⇌ acetyl-CoA(4-) + oxaloacetate + ADP + phosphate  (intracellular)
   Genes: W5S_3096 or W5S_4244 or W5S_1972 or W5S_1973 or W5S_1974 or W5S_4239

23. Acetate:CoA ligase (AMP-forming), EC 6.2.1.1
   diphosphate(3-) + AMP + acetyl-CoA(4-) ⇌ CoA + acetate + ATP  (intracellular)
   Genes: W5S_0805

24. ATP:acetate phosphotransferase, EC 2.7.2.1, 2.7.2.15
   acetyl phosphate(2-) + ADP ⇌ acetate + ATP  (intracellular)
   Genes: W5S_1369

25. Acetyl-CoA:acetyl-CoA C-acetyltransferase, EC 2.3.1.16, 2.3.1.9
   CoA + acetoacetyl-CoA(4-) ⇌ 2 acetyl-CoA(4-)  (intracellular)
   Genes: W5S_3169

26. acetyl-CoA:phosphate acetyltransferase, EC 2.3.1.8
   CoA + acetyl phosphate(2-) ⇌ acetyl-CoA(4-) + phosphate  (intracellular)
   Genes: W5S_1368

27. Acetyl-CoA:carbon-dioxide ligase (ADP-forming), EC 6.4.1.2
   H(+) + malonyl-CoA(5-) + ADP + phosphate ⇌ acetyl-CoA(4-) + ATP + bicarbonate  (intracellular)
   Genes: W5S_0268 or W5S_0269 or W5S_1351 or W5S_3343

28. 3-Hydroxypropionyl-CoA hydro-lyase, EC 4.2.1.116, 4.2.1.17
   H2O + acryloyl-CoA(4-) ⇌ 3-hydroxypropanoyl-CoA(4-)  (intracellular)
   Genes: W5S_1328 or W5S_4403